One subsystem of Lactobacillus casei CRF28 (Tjmoutinho/Lactobacillus), a genome-scale metabolic model of Lacticaseibacillus casei CRF28: 18 reactions and 23 genes.
The model file names no subsystems; reactions are grouped by the subsystem or pathway that their identifiers have in BiGG, VMH, KEGG or MetaCyc, so a group may be only a fragment of its pathway.

- NAD + beta-D-Glucose ⇌ NADH + H+ + Gluconolactone in the cytosol. beta-D-Glucose:NAD+ 1-oxoreductase (EC 1.1.1.118, 1.1.1.47), encoded by 1051654_._3_._peg_._2341 or 1051654_._3_._peg_._2341.
- NADP + beta-D-Glucose ⇌ NADPH + H+ + Gluconolactone in the cytosol. beta-D-Glucose:NADP+ 1-oxoreductase (EC 1.1.1.119, 1.1.1.47), encoded by 1051654_._3_._peg_._2341 or 1051654_._3_._peg_._2341.
- ATP + D-Ribose ⇌ ADP + H+ + ribose-5-phosphate in the cytosol. ATP:D-ribose 5-phosphotransferase (EC 2.7.1.15), encoded by 1051654_._3_._peg_._216.
- ATP + ribose-5-phosphate ⇌ AMP + H+ + PRPP in the cytosol. ATP:D-ribose-5-phosphate diphosphotransferase (EC 2.7.6.1), encoded by 1051654_._3_._peg_._2704 or 1051654_._3_._peg_._3089.
- Ribose 1-phosphate ⇌ ribose-5-phosphate in the cytosol. D-Ribose 1,5-phosphomutase (EC 5.4.2.2, 5.4.2.7), encoded by 1051654_._3_._peg_._157 or 1051654_._3_._peg_._860.
- ATP + 2-keto-3-deoxygluconate ⇌ ADP + H+ + 2-Keto-3-deoxy-6-phosphogluconate in the cytosol. ATP:2-dehydro-3-deoxy-D-gluconate 6-phosphotransferase (EC 2.7.1.178, 2.7.1.45), encoded by 1051654_._3_._peg_._206 or 1051654_._3_._peg_._582.
- 2-Keto-3-deoxy-6-phosphogluconate ⇌ Pyruvate + Glyceraldehyde3-phosphate in the cytosol. 2-dehydro-3-deoxy-D-gluconate-6-phosphate D-glyceraldehyde-3-phosphate-lyase (EC 4.1.2.-, 4.1.2.14), encoded by (1051654_._3_._peg_._2857 or 1051654_._3_._peg_._8) and (1051654_._3_._peg_._2857 or 1051654_._3_._peg_._8).
- Glyceraldehyde3-phosphate + Sedoheptulose7-phosphate ⇌ D-fructose-6-phosphate + D-Erythrose4-phosphate in the cytosol. sedoheptulose-7-phosphate:D-glyceraldehyde-3-phosphate glyceronetransferase (EC 2.2.1.2), encoded by 1051654_._3_._peg_._2868.
- deoxyribose-5-phosphate ⇌ Acetaldehyde + Glyceraldehyde3-phosphate in the cytosol. 2-deoxy-D-ribose-5-phosphate acetaldehyde-lyase (D-glyceraldehyde-3-phosphate-forming) (EC 4.1.2.4), encoded by 1051654_._3_._peg_._156 or 1051654_._3_._peg_._880.
- ATP + Glycerate ⇌ ADP + H+ + 2-Phospho-D-glycerate in the cytosol. ATP:(R)-glycerate 2-phosphotransferase (EC 2.7.1.-, 2.7.1.165, 2.7.1.31), encoded by 1051654_._3_._peg_._495.
- deoxyribose-1-phosphate ⇌ deoxyribose-5-phosphate in the cytosol. 2-Deoxy-D-ribose 1-phosphate 1,5-phosphomutase (EC 5.4.2.7), encoded by 1051654_._3_._peg_._157.
- ADP + H+ + deoxyribose-5-phosphate ⇌ ATP + Thyminose in the cytosol. Deoxyribokinase (EC 2.7.1.15), encoded by 1051654_._3_._peg_._216.
- ATP + GLCN ⇌ ADP + H+ + 6-Phospho-D-gluconate in the cytosol. ATP:D-Gluconate 6-phosphotransferase (EC 2.7.1.12), encoded by 1051654_._3_._peg_._1715 or 1051654_._3_._peg_._1715.
- NADP + 6-Phospho-D-gluconate → NADPH + CO2 + D-Ribulose5-phosphate in the cytosol. 6-Phospho-D-gluconate:NADP+ 2-oxidoreductase (decarboxylating) (EC 1.1.1.351, 1.1.1.44), encoded by 1051654_._3_._peg_._1633 or 1051654_._3_._peg_._1716.
- D-Ribulose5-phosphate ⇌ D-Xylulose5-phosphate in the cytosol. D-Ribulose-5-phosphate 3-epimerase (EC 5.1.3.1), encoded by 1051654_._3_._peg_._1565 or 1051654_._3_._peg_._2896.
- Phosphate + D-Xylulose5-phosphate → H2O + Glyceraldehyde3-phosphate + Acetylphosphate in the cytosol. D-Xylulose 5-phosphate D-glyceraldehyde-3-phosphate-lyase (adding phosphate; acetyl-phosphate-forming) (EC 4.1.2.22, 4.1.2.9), encoded by 1051654_._3_._peg_._139 or 1051654_._3_._peg_._2904.
- NADP + beta-D-Glucose 6-phosphate ⇌ NADPH + H+ + 6-phospho-D-glucono-1-5-lactone in the cytosol. beta-D-Glucose-6-phosphate:NADP+ 1-oxoreductase (EC 1.1.1.49), encoded by 1051654_._3_._peg_._667.
- H2O + 6-phospho-D-glucono-1-5-lactone → H+ + 6-Phospho-D-gluconate in the cytosol. 6-Phospho-D-glucono-1,5-lactone lactonohydrolase (EC 3.1.1.31), encoded by 1051654_._3_._peg_._777.

Genes: 1051654_._3_._peg_._2341, 1051654_._3_._peg_._2857, 1051654_._3_._peg_._8, 1051654_._3_._peg_._216, 1051654_._3_._peg_._206, 1051654_._3_._peg_._582, 1051654_._3_._peg_._1565, 1051654_._3_._peg_._2896, 1051654_._3_._peg_._495, 1051654_._3_._peg_._777, 1051654_._3_._peg_._2868, 1051654_._3_._peg_._157, 1051654_._3_._peg_._156, 1051654_._3_._peg_._880, 1051654_._3_._peg_._2704, 1051654_._3_._peg_._3089, 1051654_._3_._peg_._1633, 1051654_._3_._peg_._1716, 1051654_._3_._peg_._139, 1051654_._3_._peg_._2904, 1051654_._3_._peg_._1715, 1051654_._3_._peg_._667, 1051654_._3_._peg_._860

Subsystem: Pentose phosphate pathway